One subsystem of AGORA 1.03 Butyrivibrio fibrisolvens 16/4, a genome-scale metabolic model of Butyrivibrio fibrisolvens 16/4: 137 reactions and 116 genes.

reaction | equation | compartment | EC | gene rule | PMID
Demand for ATP, Cytosolic | ATP + Water => ADP + proton + hydrogenphosphate | cytosol | - | - | -
DNA replication | => DNA replication | cytosol | - | 657324.3.peg.1413 or (657324.3.peg.1598 and 657324.3.peg.1599 and 657324.3.peg.1601) or (657324.3.peg.1794 and 657324.3.peg.1796) or (657324.3.peg.1845 and 657324.3.peg.1846) or 657324.3.peg.1867 or 657324.3.peg.1928 or 657324.3.peg.1937 or 657324.3.peg.1957 or 657324.3.peg.2291 or 657324.3.peg.2694 or 657324.3.peg.2721 or (657324.3.peg.2759 and 657324.3.peg.2767 and 657324.3.peg.2768) or (657324.3.peg.2801 and 657324.3.peg.2802 and 657324.3.peg.2803 and 657324.3.peg.2804 and 657324.3.peg.2808 and 657324.3.peg.2809 and 657324.3.peg.2810) or 657324.3.peg.2887 or 657324.3.peg.391 or 657324.3.peg.619 or (657324.3.peg.683 and 657324.3.peg.685) | -
Protein biosynthesis | => Protein biosynthesis | cytosol | - | 657324.3.peg.1235 and 657324.3.peg.128 and 657324.3.peg.1294 and 657324.3.peg.1295 and 657324.3.peg.130 and 657324.3.peg.131 and 657324.3.peg.132 and 657324.3.peg.133 and 657324.3.peg.1337 and 657324.3.peg.139 and 657324.3.peg.1399 and 657324.3.peg.140 and 657324.3.peg.1400 and 657324.3.peg.141 and 657324.3.peg.142 and 657324.3.peg.143 and 657324.3.peg.144 and 657324.3.peg.145 and 657324.3.peg.146 and 657324.3.peg.147 and 657324.3.peg.148 and 657324.3.peg.149 and 657324.3.peg.150 and 657324.3.peg.151 and 657324.3.peg.152 and 657324.3.peg.153 and 657324.3.peg.154 and 657324.3.peg.155 and 657324.3.peg.156 and 657324.3.peg.157 and 657324.3.peg.158 and 657324.3.peg.159 and 657324.3.peg.1595 and 657324.3.peg.1596 and 657324.3.peg.1634 and 657324.3.peg.1676 and 657324.3.peg.1678 and 657324.3.peg.1827 and 657324.3.peg.1840 and 657324.3.peg.1851 and 657324.3.peg.1857 and 657324.3.peg.1858 and 657324.3.peg.1878 and 657324.3.peg.1933 and 657324.3.peg.1938 and 657324.3.peg.1950 and 657324.3.peg.1964 and 657324.3.peg.22 and 657324.3.peg.23 and 657324.3.peg.2319 and 657324.3.peg.2320 and 657324.3.peg.2633 and 657324.3.peg.2722 and 657324.3.peg.2758 and 657324.3.peg.2760 and 657324.3.peg.2798 and 657324.3.peg.2818 and 657324.3.peg.2825 and 657324.3.peg.2986 and 657324.3.peg.2987 and 657324.3.peg.3037 and 657324.3.peg.367 and 657324.3.peg.368 and 657324.3.peg.371 and 657324.3.peg.372 and 657324.3.peg.373 and 657324.3.peg.377 and 657324.3.peg.389 and 657324.3.peg.395 and 657324.3.peg.567 and 657324.3.peg.614 and 657324.3.peg.687 and 657324.3.peg.752 and 657324.3.peg.893 | -
RNA transcription | => RNA transcription | cytosol | - | (657324.3.peg.129 and 657324.3.peg.1579 and 657324.3.peg.1828 and 657324.3.peg.1847 and 657324.3.peg.2037 and 657324.3.peg.2797 and 657324.3.peg.2886 and 657324.3.peg.2994 and 657324.3.peg.369 and 657324.3.peg.370 and 657324.3.peg.394) or (657324.3.peg.129 and 657324.3.peg.1579 and 657324.3.peg.1828 and 657324.3.peg.1847 and 657324.3.peg.2037 and 657324.3.peg.2797 and 657324.3.peg.2994 and 657324.3.peg.3268 and 657324.3.peg.369 and 657324.3.peg.370 and 657324.3.peg.394) | -
Boundary reactions, cytosol, leaves the system: 2-(Hydroxymethyl)phenol; 4-Hydroxy-benzyl alcohol; Hydroquinone.
Boundary reactions, cytosol, both ways: 4,5-dihydroxy-2,3-pentanedione; Produced biomass; 5,6-Dimethylbenzimidazole.
Boundary reactions, extracellular space, both ways: (S)-propane-1,2-diol; meso-2,6-Diaminoheptanedioate; L-cysteate(1-); acetate; acetaldehyde; Adenosylcobalamin; D-alanine; L-alanine; L-alanyl-L-aspartate; L-alanyl-L-glutamine; L-alanyl-L-glutamate; L-alanylglycine; L-alanyl-L-histidine; L-alanyl-L-leucine; L-alanyl-L-threonine; Amylopectin, 900 repeat units; L-arabinose; Arabinoxylan, 30 xyl_D, 18 arab_L, 3 gal, 3 glc_D; Arabinotriose; Arbutin; L-argininium(1+); L-asparagine; L-aspartate(1-); Biotin; butyrate; butanesulfonate; calcium(2+); Cob(I)alamin; Cob(II)alamin; Cadmium; cellobiose; L-cysteinylglycine; N,N-diacetylchitobiose; Chloride; carbon dioxide; Co2+; chromate; Cu2+; L-cysteine; Dextrin; 2-deoxy-D-ribose; ethanesulfonate; ethanol; Fe2+; Fe3+; Formate; D-Fructose; D-Galactose; D-glucose; L-glutamine; L-glutamate(1-); Glycine; Glycyl-L-asparagine; Glycyl-L-aspartate; Glycerol; Gly-Cys; Glycyl-L-glutamine; Glycyl-L-glutamate; Glycylleucine; Glycyl-L-methionine; Glycylphenylalanine; Glycylproline; Glycyl-L-tyrosine; proton; Hydrogen; Water; Hydrogen sulfide; hexanesulfonate; Hg2+; L-histidine; Hypoxanthine; L-isoleucine; Chicory inulin, 30 monosaccharide units (29 fru, 1 glc) on average; Isethionic acid; potassium; (R)-lactate; (S)-lactate; Lactose; L-leucine; L-lysinium(1+); Maltose; Maltohexaose; maltotriose; mannotriose (beta-1,4); Melibiose; D-Methionine; L-methionine; L-methionyl-L-alanine; L-methionine-R-sulfoxide; L-Methionine Sulfoxide; magnesium; Mn2+; 3-(n-Morpholino)Propanesulfonic Acid; methanesulfonate; Sodium; Nicotinate; Ammonium; Nitrate; O2; Lead; L-phenylalanine; hydrogenphosphate; L-proline; Putrescine; pullulan (n=1200 repeat units, alpha-1,4 and alph-1,6 bounds); Pyridoxamine; Pyridoxal; D-ribose; Riboflavin; L-Rhamnose; Salicin; L-serine; sulfate; Spermidine; Stachyose; Succinate; Sucrose; sulfoacetate; Taurine; L-threonine; Trehalose; L-tyrosine; uracil; Urea; L-valine; aldehydo-D-xylose; Zinc.

Genes: 657324.3.peg.1413, 657324.3.peg.1598, 657324.3.peg.1599, 657324.3.peg.1601, 657324.3.peg.1794, 657324.3.peg.1796, 657324.3.peg.1845, 657324.3.peg.1846, 657324.3.peg.1867, 657324.3.peg.1928, 657324.3.peg.1937, 657324.3.peg.1957, 657324.3.peg.2291, 657324.3.peg.2694, 657324.3.peg.2721, 657324.3.peg.2759, 657324.3.peg.2767, 657324.3.peg.2768, 657324.3.peg.2801, 657324.3.peg.2802, 657324.3.peg.2803, 657324.3.peg.2804, 657324.3.peg.2808, 657324.3.peg.2809, 657324.3.peg.2810, 657324.3.peg.2887, 657324.3.peg.391, 657324.3.peg.619, 657324.3.peg.683, 657324.3.peg.685, 657324.3.peg.1235, 657324.3.peg.128, 657324.3.peg.1294, 657324.3.peg.1295, 657324.3.peg.130, 657324.3.peg.131, 657324.3.peg.132, 657324.3.peg.133, 657324.3.peg.1337, 657324.3.peg.139, 657324.3.peg.1399, 657324.3.peg.140, 657324.3.peg.1400, 657324.3.peg.141, 657324.3.peg.142, 657324.3.peg.143, 657324.3.peg.144, 657324.3.peg.145, 657324.3.peg.146, 657324.3.peg.147, 657324.3.peg.148, 657324.3.peg.149, 657324.3.peg.150, 657324.3.peg.151, 657324.3.peg.152, 657324.3.peg.153, 657324.3.peg.154, 657324.3.peg.155, 657324.3.peg.156, 657324.3.peg.157, 657324.3.peg.158, 657324.3.peg.159, 657324.3.peg.1595, 657324.3.peg.1596, 657324.3.peg.1634, 657324.3.peg.1676, 657324.3.peg.1678, 657324.3.peg.1827, 657324.3.peg.1840, 657324.3.peg.1851, 657324.3.peg.1857, 657324.3.peg.1858, 657324.3.peg.1878, 657324.3.peg.1933, 657324.3.peg.1938, 657324.3.peg.1950, 657324.3.peg.1964, 657324.3.peg.22, 657324.3.peg.23, 657324.3.peg.2319, 657324.3.peg.2320, 657324.3.peg.2633, 657324.3.peg.2722, 657324.3.peg.2758, 657324.3.peg.2760, 657324.3.peg.2798, 657324.3.peg.2818, 657324.3.peg.2825, 657324.3.peg.2986, 657324.3.peg.2987, 657324.3.peg.3037, 657324.3.peg.367, 657324.3.peg.368, 657324.3.peg.371, 657324.3.peg.372, 657324.3.peg.373, 657324.3.peg.377, 657324.3.peg.389, 657324.3.peg.395, 657324.3.peg.567, 657324.3.peg.614, 657324.3.peg.687, 657324.3.peg.752, 657324.3.peg.893, 657324.3.peg.129, 657324.3.peg.1579, 657324.3.peg.1828, 657324.3.peg.1847, 657324.3.peg.2037, 657324.3.peg.2797, 657324.3.peg.2886, 657324.3.peg.2994, 657324.3.peg.369, 657324.3.peg.370, 657324.3.peg.394, 657324.3.peg.3268

Subsystem: Exchange/demand reaction